The Consensus Genome-Scale Metabolic Model of Yeast (hongzhonglu/digital_cell_course): Pyruvate metabolism
Organism: Saccharomyces cerevisiae S288C
12 reactions and 14 genes.

reaction | equation | compartment | EC | gene rule | PMID
r_0112: acetyl-CoA synthetase | acetate + ATP + CoA -> acetyl-CoA + AMP + diphosphate | cytoplasm | 6.2.1.1 | ACS1 or ACS2 | 8910545
r_0114: acetyl-CoA synthetase nuclear | acetate + ATP + CoA -> acetyl-CoA + AMP + diphosphate | nucleus | 6.2.1.1 | ACS2 | 16857587
r_0543: homocitrate synthase | 2-oxoglutarate + acetyl-CoA + H2O -> CoA + H+ + homocitrate | nucleus | 2.3.3.14 | LYS21 or LYS20 | -
r_0175: aldehyde dehydrogenase (acetylaldehyde, NADP) | acetaldehyde + H2O + NADP(+) -> acetate + 2 H+ + NADPH | mitochondrion | 1.2.1.5 | ALD5 or ALD4 | 15256563
r_4039: succinyl-CoA:acetate CoA transferase | acetate + succinyl-CoA <-> acetyl-CoA + succinate | mitochondrion | 3.1.2.1 | ACH1 | 19298859
r_0111: acetyl-CoA hydrolase | acetyl-CoA + H2O -> acetate + CoA + H+ | mitochondrion | 3.1.2.1 | ACH1 | -
r_1838: homocitrate synthase | 2-oxoglutarate + acetyl-CoA + H2O -> CoA + H+ + homocitrate | mitochondrion | 2.3.3.14 | LYS21 or LYS20 | -
r_0688: L-lactaldehyde:NADP+ 1-oxidoreductase | H+ + methylglyoxal + NADPH -> (S)-lactaldehyde + NADP(+) | cytoplasm | 1.1.1.-, 1.1.1.21, 1.1.1.265, 1.1.1.283 | GRE3 or GRE2 | 12722185
r_0696: lactaldehyde dehydrogenase | (S)-lactaldehyde + H2O + NAD -> (S)-lactate + 2 H+ + NADH | cytoplasm | - | GRE2 | 3908097
r_0718: malic enzyme (NAD) | (S)-malate + NAD -> CO2 + NADH + pyruvate | mitochondrion | 1.1.1.38 | MAE1 | 9603875, 15491864, 22851014
r_4755: (R)-2-hydroxyglutarate:pyruvate oxidoreductase | pyruvate + 2-hydroxyglutarate -> (R)-lactate + 2-oxoglutarate | mitochondrion | 1.1.99.40 | DLD2 or DLD3 | -
r_0958: pyruvate carboxylase | ATP + bicarbonate + pyruvate -> ADP + H+ + oxaloacetate + phosphate | cytoplasm | 6.4.1.1 | PYC2 or PYC1 | -

Genes: ACH1, ACS1, ACS2, ALD5, ALD4, LYS21, LYS20, GRE3, GRE2, MAE1, PYC2, PYC1, DLD2, DLD3